L-isoleucine biosynthesis IV in Streptococcus danieliae
Subsystem of Streptococcus_danieliae_DSM22233.comb (thh32/MiMiC2), a genome-scale metabolic model of Streptococcus danieliae. It holds 7 reactions and 1 gene.
The model file names no subsystems; reactions are grouped by the subsystem or pathway that their identifiers have in BiGG, VMH, KEGG or MetaCyc, so a group may be only a fragment of its pathway.

reaction | equation | compartment | EC | gene rule | PMID
pyruvate:pyruvate acetaldehydetransferase (decarboxylating) | 2 Pyruvate + H+ → CO2 + ALCTT | cytosol | 2.2.1.6, 4.1.3.18 | NODE_74_length_2360_cov_1.688130_2208_559 | -
2-Acetolactate pyruvate-lyase (carboxylating) | ALCTT + TPP ⇌ Pyruvate + 2-Hydroxyethyl-ThPP | cytosol | 2.2.1.6, 4.1.3.18 | NODE_74_length_2360_cov_1.688130_2208_559 | -
pyruvate:thiamin diphosphate acetaldehydetransferase (decarboxylating) | Pyruvate + H+ + TPP → CO2 + 2-Hydroxyethyl-ThPP | cytosol | 2.2.1.6, 4.1.3.18 | NODE_74_length_2360_cov_1.688130_2208_559 | -
(S)-2-Aceto-2-hydroxybutanoate pyruvate-lyase (carboxylating) | 2-Hydroxyethyl-ThPP + 2-Oxobutyrate ⇌ TPP + 2-Aceto-2-hydroxybutanoate | cytosol | 2.2.1.6, 4.1.3.18 | NODE_74_length_2360_cov_1.688130_2208_559 | -
(S)-2-Acetolactate pyruvate-lyase (carboxylating) | TPP + (2S)-2-hydroxy-2-methyl-3-oxobutanoate ⇌ Pyruvate + 2-Hydroxyethyl-ThPP | cytosol | 2.2.1.6, 4.1.3.18 | NODE_74_length_2360_cov_1.688130_2208_559 | -
pyruvate:2-oxobutanoate acetaldehydetransferase (decarboxylating) | Pyruvate + H+ + 2-Oxobutyrate → CO2 + 2-Aceto-2-hydroxybutanoate | cytosol | 2.2.1.6, 4.1.3.18 | NODE_74_length_2360_cov_1.688130_2208_559 | -
pyruvate:pyruvate acetaldehydetransferase (decarboxylating) | 2 Pyruvate + H+ → CO2 + (2S)-2-hydroxy-2-methyl-3-oxobutanoate | cytosol | 2.2.1.6, 4.1.3.18 | NODE_74_length_2360_cov_1.688130_2208_559 | -